Pathway: Biosynthesis of cofactors - Wolbachia endosymbiont of Culex quinquefasciatus Pel
KEGG pathway wpi01240
Organism: Wolbachia endosymbiont of Culex quinquefasciatus Pel (Prokaryotes > Bacteria > Alphaproteobacteria > Wolbachia)
Genes are placed on KEGG's reference pathway by orthology. The organism may not use every step.
Class: Pathway map

Pyrimidine ribonucleotide biosynthesis, UMP => UDP/UTP,CDP/CTP (module M00052, complete in this genome):
1. UMP <=> UDP. ATP + UMP <=> ADP + UDP (R00158, EC 2.7.4.22). Catalysed by uridylate kinase: pyrH (WP1245).
2. UDP <=> UTP. ATP + UDP <=> ADP + UTP (R00156, EC 2.7.4.6). Catalysed by nucleoside-diphosphate kinase: ndk (WP0749).
3. UTP => CTP. ATP + UTP + Ammonia <=> ADP + Orthophosphate + CTP (R00571, EC 6.3.4.2). Catalysed by CTP synthase: pyrG (WP1235). Alternatively: ATP + UTP + L-Glutamine + H2O <=> ADP + Orthophosphate + CTP + L-Glutamate (R00573, EC 6.3.4.2). Catalysed by CTP synthase: pyrG.
4. CTP <=> CDP. ATP + CDP <=> ADP + CTP (R00570, EC 2.7.4.6). Catalysed by nucleoside-diphosphate kinase: ndk.

Adenine ribonucleotide biosynthesis, IMP => ADP,ATP (module M00049, complete in this genome):
1. IMP => N6-(1,2-Dicarboxyethyl)-AMP. GTP + IMP + L-Aspartate <=> GDP + Orthophosphate + N6-(1,2-Dicarboxyethyl)-AMP (R01135, EC 6.3.4.4). Catalysed by adenylosuccinate synthase: purA (WP0039).
2. N6-(1,2-Dicarboxyethyl)-AMP => AMP. N6-(1,2-Dicarboxyethyl)-AMP <=> Fumarate + AMP (R01083, EC 4.3.2.2). Catalysed by adenylosuccinate lyase: purB (WP0654).
3. AMP => ADP. ATP + AMP <=> 2 ADP (R00127, EC 2.7.4.3). Catalysed by adenylate kinase: adk (WP1186).
4. ADP => ATP. ATP + NDP <=> ADP + Nucleoside triphosphate (R00331, EC 2.7.4.6). Catalysed by nucleoside-diphosphate kinase: ndk.

Lipoic acid biosynthesis, plants and bacteria, octanoyl-ACP => dihydrolipoyl-E2/H (module M00881, complete in this genome):
1. Octanoyl-[acp] => [Lipoyl-carrier protein E2]-N6-octanoyl-L-lysine. Octanoyl-[acp] + Lipoyl-carrier protein E2 <=> [Lipoyl-carrier protein E2]-N6-octanoyl-L-lysine + Acyl-carrier protein (R12427, EC 2.3.1.181). Catalysed by lipoyl(octanoyl) transferase: lipB (WP0650).
2. [Lipoyl-carrier protein E2]-N6-octanoyl-L-lysine => Enzyme N6-(dihydrolipoyl)lysine. [Lipoyl-carrier protein E2]-N6-octanoyl-L-lysine + [Fe-S] cluster scaffold protein carrying a [4Fe-4S]2+ cluster + 2 S-Adenosyl-L-methionine + 2 Reduced [2Fe-2S] ferredoxin + 8 H+ <=> Enzyme N6-(dihydrolipoyl)lysine + [Fe-S] cluster scaffold protein + 2 Hydrogen sulfide + 4 Fe2+ + 2 L-Methionine + 2 5'-Deoxyadenosine + 2 Oxidized [2Fe-2S] ferredoxin (R12423, EC 2.8.1.8). Catalysed by lipoyl synthase: lipA (WP0235).
3. From the substrate of step 1: Octanoyl-[acp] => [Glycine cleavage system H]-N6-octanoyl-L-lysine. Octanoyl-[acp] + Glycine cleavage system H <=> [Glycine cleavage system H]-N6-octanoyl-L-lysine + Acyl-carrier protein (R12428, EC 2.3.1.181). Catalysed by lipoyl(octanoyl) transferase: lipB.
4. [Glycine cleavage system H]-N6-octanoyl-L-lysine => Dihydrolipoylprotein. [Glycine cleavage system H]-N6-octanoyl-L-lysine + [Fe-S] cluster scaffold protein carrying a [4Fe-4S]2+ cluster + 2 S-Adenosyl-L-methionine + 2 Reduced [2Fe-2S] ferredoxin + 8 H+ <=> Dihydrolipoylprotein + [Fe-S] cluster scaffold protein + 2 Hydrogen sulfide + 4 Fe2+ + 2 L-Methionine + 2 5'-Deoxyadenosine + 2 Oxidized [2Fe-2S] ferredoxin (R12424, EC 2.8.1.8). Catalysed by lipoyl synthase: lipA.

Glutathione biosynthesis, glutamate => glutathione (module M00118, complete in this genome):
1. L-Glutamate => gamma-L-Glutamyl-L-cysteine. ATP + L-Glutamate + L-Cysteine <=> ADP + Orthophosphate + gamma-L-Glutamyl-L-cysteine (R00894, EC 6.3.2.2). Catalysed by glutamate---cysteine ligase: WP0753.
2. gamma-L-Glutamyl-L-cysteine => Glutathione. ATP + gamma-L-Glutamyl-L-cysteine + Glycine <=> ADP + Orthophosphate + Glutathione (R00497, EC 6.3.2.3). Catalysed by glutathione synthase: gshB (WP0899).

Riboflavin biosynthesis, plants and bacteria, GTP => riboflavin/FMN/FAD (module M00125, partly present):
1. GTP => 2,5-Diamino-6-(5-phospho-D-ribosylamino)pyrimidin-4(3H)-one. GTP + 4 H2O <=> Formate + 2,5-Diamino-6-(5-phospho-D-ribosylamino)pyrimidin-4(3H)-one + 2 Orthophosphate (R00425, EC 3.5.4.25). Catalysed by GTP cyclohydrolase II: ribA (WP1254).
2. 2,5-Diamino-6-(5-phospho-D-ribosylamino)pyrimidin-4(3H)-one => 5-Amino-6-(5'-phosphoribosylamino)uracil. 2,5-Diamino-6-(5-phospho-D-ribosylamino)pyrimidin-4(3H)-one + H2O <=> 5-Amino-6-(5'-phosphoribosylamino)uracil + Ammonia (R03459, EC 3.5.4.26). Catalysed by diaminohydroxyphosphoribosylaminopyrimidine deaminase / 5-amino-6-(5-phosphoribosylamino)uracil reductase: ribD (WP0827).
3. 5-Amino-6-(5'-phosphoribosylamino)uracil => 5-Amino-6-(5'-phospho-D-ribitylamino)uracil. 5-Amino-6-(5'-phospho-D-ribitylamino)uracil + NADP+ <=> 5-Amino-6-(5'-phosphoribosylamino)uracil + NADPH + H+ (R03458, EC 1.1.1.193). Catalysed by diaminohydroxyphosphoribosylaminopyrimidine deaminase / 5-amino-6-(5-phosphoribosylamino)uracil reductase: ribD.
4. 5-Amino-6-(5'-phospho-D-ribitylamino)uracil => 5-Amino-6-(1-D-ribitylamino)uracil. Reaction R07280. No gene is listed for this step.
5. New starting compound: D-Ribulose 5-phosphate => L-3,4-Dihydroxybutan-2-one 4-phosphate. D-Ribulose 5-phosphate <=> L-3,4-Dihydroxybutan-2-one 4-phosphate + Formate (R07281, EC 4.1.99.12). Catalysed by 3,4-dihydroxy 2-butanone 4-phosphate synthase: ribB (WP1195).
6. 5-Amino-6-(1-D-ribitylamino)uracil + L-3,4-Dihydroxybutan-2-one 4-phosphate => 6,7-Dimethyl-8-(D-ribityl)lumazine. 5-Amino-6-(1-D-ribitylamino)uracil + L-3,4-Dihydroxybutan-2-one 4-phosphate <=> 6,7-Dimethyl-8-(D-ribityl)lumazine + 2 H2O + Orthophosphate (R04457, EC 2.5.1.78). Catalysed by 6,7-dimethyl-8-ribityllumazine synthase: ribH (WP0005).
7. 6,7-Dimethyl-8-(D-ribityl)lumazine => Riboflavin. 2 6,7-Dimethyl-8-(D-ribityl)lumazine <=> Riboflavin + 5-Amino-6-(1-D-ribitylamino)uracil (R00066, EC 2.5.1.9). Catalysed by riboflavin synthase: ribE (WP1133).
8. Riboflavin => FMN. ATP + Riboflavin <=> ADP + FMN (R00549, EC 2.7.1.26). Catalysed by riboflavin kinase / FMN adenylyltransferase: ribF (WP0499).
9. FMN => FAD. ATP + FMN <=> Diphosphate + FAD (R00161, EC 2.7.7.2). Catalysed by riboflavin kinase / FMN adenylyltransferase: ribF.

Heme biosynthesis, plants and bacteria, glutamate => heme (module M00121, partly present):
1. L-Glutamate => L-Glutamyl-tRNA(Glu). tRNA(Glu) + L-Glutamate + ATP <=> L-Glutamyl-tRNA(Glu) + Diphosphate + AMP (R05578, EC 6.1.1.17). Catalysed by glutamyl-tRNA synthetase: gltX (WP0166), gltX (WP0615).
2. L-Glutamyl-tRNA(Glu) => (S)-4-Amino-5-oxopentanoate. Reaction R04109. No gene is listed for this step.
3. (S)-4-Amino-5-oxopentanoate => 5-Aminolevulinate. Reaction R02272. No gene is listed for this step.
4. 5-Aminolevulinate => Porphobilinogen. 2 5-Aminolevulinate <=> Porphobilinogen + 2 H2O (R00036, EC 4.2.1.24). Catalysed by porphobilinogen synthase: hemB (WP1097).
5. Porphobilinogen => Hydroxymethylbilane. 4 Porphobilinogen + H2O <=> Hydroxymethylbilane + 4 Ammonia (R00084, EC 2.5.1.61). Catalysed by hydroxymethylbilane synthase: hemC (WP0474).
6. Hydroxymethylbilane => Uroporphyrinogen III. Hydroxymethylbilane <=> Uroporphyrinogen III + H2O (R03165, EC 4.2.1.75). Catalysed by uroporphyrinogen-III synthase: WP1128.
7. Uroporphyrinogen III => Coproporphyrinogen III. Uroporphyrinogen III <=> Coproporphyrinogen III + 4 CO2 (R03197, EC 4.1.1.37). Catalysed by uroporphyrinogen decarboxylase: hemE (WP0843).
8. Coproporphyrinogen III => Protoporphyrinogen IX. Coproporphyrinogen III + Oxygen <=> Protoporphyrinogen IX + 2 CO2 + 2 H2O (R03220, EC 1.3.3.3). Catalysed by coproporphyrinogen III oxidase: WP0965.
9. Protoporphyrinogen IX => Protoporphyrin. Protoporphyrinogen IX + 3 Acceptor <=> Protoporphyrin + 3 Reduced acceptor (R12605, EC 1.3.99.-). Catalysed by protoporphyrinogen IX oxidase: WP0085.
10. Protoporphyrin => Heme. Protoporphyrin + Fe2+ <=> Heme + 2 H+ (R00310, EC 4.98.1.1). Catalysed by protoporphyrin/coproporphyrin ferrochelatase: hemH (WP0751).

Pimeloyl-ACP biosynthesis, BioC-BioH pathway, malonyl-ACP => pimeloyl-ACP (module M00572, partly present):
1. Malonyl-[acyl-carrier protein] => Malonyl-[acp] methyl ester. Reaction R09543. No gene is listed for this step.
2. Malonyl-[acp] methyl ester => 3-Ketoglutaryl-[acp] methyl ester. Malonyl-[acp] methyl ester + Malonyl-[acyl-carrier protein] <=> 3-Ketoglutaryl-[acp] methyl ester + CO2 + Acyl-carrier protein (R10115, EC 2.3.1.179). Catalysed by 3-oxoacyl-[acyl-carrier-protein] synthase II: fabF (WP0759).
3. 3-Ketoglutaryl-[acp] methyl ester => 3-Hydroxyglutaryl-[acp] methyl ester. 3-Ketoglutaryl-[acp] methyl ester + NADPH + H+ <=> 3-Hydroxyglutaryl-[acp] methyl ester + NADP+ (R10116, EC 1.1.1.100). Catalysed by 3-oxoacyl-[acyl-carrier protein] reductase: fabG (WP1198).
4. 3-Hydroxyglutaryl-[acp] methyl ester => Enoylglutaryl-[acp] methyl ester. 3-Hydroxyglutaryl-[acp] methyl ester <=> Enoylglutaryl-[acp] methyl ester + H2O (R10117, EC 4.2.1.59). Catalysed by 3-hydroxyacyl-[acyl-carrier-protein] dehydratase: fabZ (WP1035).
5. Enoylglutaryl-[acp] methyl ester => Glutaryl-[acp] methyl ester. Enoylglutaryl-[acp] methyl ester + NADPH + H+ <=> Glutaryl-[acp] methyl ester + NADP+ (R10118, EC 1.3.1.10). Catalysed by enoyl-[acyl-carrier protein] reductase I: fabI (WP0066).
6. Glutaryl-[acp] methyl ester => 3-Ketopimeloyl-[acp] methyl ester. Glutaryl-[acp] methyl ester + Malonyl-[acyl-carrier protein] <=> 3-Ketopimeloyl-[acp] methyl ester + CO2 + Acyl-carrier protein (R10119, EC 2.3.1.179). Catalysed by 3-oxoacyl-[acyl-carrier-protein] synthase II: fabF.
7. 3-Ketopimeloyl-[acp] methyl ester => 3-Hydroxypimeloyl-[acp] methyl ester. 3-Ketopimeloyl-[acp] methyl ester + NADPH + H+ <=> 3-Hydroxypimeloyl-[acp] methyl ester + NADP+ (R10120, EC 1.1.1.100). Catalysed by 3-oxoacyl-[acyl-carrier protein] reductase: fabG.
8. 3-Hydroxypimeloyl-[acp] methyl ester => Enoylpimeloyl-[acp] methyl ester. 3-Hydroxypimeloyl-[acp] methyl ester <=> Enoylpimeloyl-[acp] methyl ester + H2O (R10121, EC 4.2.1.59). Catalysed by 3-hydroxyacyl-[acyl-carrier-protein] dehydratase: fabZ.
9. Enoylpimeloyl-[acp] methyl ester => Pimeloyl-[acyl-carrier protein] methyl ester. Enoylpimeloyl-[acp] methyl ester + NADPH + H+ <=> Pimeloyl-[acyl-carrier protein] methyl ester + NADP+ (R10122, EC 1.3.1.10). Catalysed by enoyl-[acyl-carrier protein] reductase I: fabI.
10. Pimeloyl-[acyl-carrier protein] methyl ester => Pimeloyl-[acyl-carrier protein]. Reaction R09725. No gene is listed for this step.

Ubiquinone biosynthesis, prokaryotes, chorismate (+ polyprenyl-PP) => ubiquinol (module M00117, partly present):
1. Chorismate <=> 4-Hydroxybenzoate. Reaction R01302. No gene is listed for this step.
2. 4-Hydroxybenzoate + all-trans-Polyprenyl diphosphate => 4-Hydroxy-3-polyprenylbenzoate. all-trans-Polyprenyl diphosphate + 4-Hydroxybenzoate <=> 4-Hydroxy-3-polyprenylbenzoate + Diphosphate (R05000, EC 2.5.1.39). Catalysed by 4-hydroxybenzoate polyprenyltransferase: ubiA (WP1381).
3. 4-Hydroxy-3-polyprenylbenzoate => 2-Polyprenylphenol. 2-Polyprenylphenol + CO2 <=> 4-Hydroxy-3-polyprenylbenzoate (R04985, EC 4.1.1.98). Catalysed by 4-hydroxy-3-polyprenylbenzoate decarboxylase: WP0511; flavin prenyltransferase: ubiX (WP0745).
4. 2-Polyprenylphenol => 2-Polyprenyl-6-hydroxyphenol. Reaction R08768. No gene is listed for this step.
5. 2-Polyprenyl-6-hydroxyphenol => 2-Polyprenyl-6-methoxyphenol. 2-Polyprenyl-6-hydroxyphenol + S-Adenosyl-L-methionine <=> 2-Polyprenyl-6-methoxyphenol + S-Adenosyl-L-homocysteine (R08769, EC 2.1.1.222). Catalysed by 2-polyprenyl-6-hydroxyphenyl methylase / 3-demethylubiquinone-9 3-methyltransferase: WP0183.
6. 2-Polyprenyl-6-methoxyphenol => 2-Methoxy-6-all-trans-polyprenyl-1,4-benzoquinol. 2-Polyprenyl-6-methoxyphenol + Oxygen <=> 2-Methoxy-6-all-trans-polyprenyl-1,4-benzoquinol + H2O (R12658, EC 1.14.13.-). Catalysed by 2-octaprenyl-6-methoxyphenol hydroxylase: ubiH (WP0053).
7. 2-Methoxy-6-all-trans-polyprenyl-1,4-benzoquinol => 5-Methoxy-2-methyl-3-(all-trans-polyprenyl)benzene-1,4-diol. S-Adenosyl-L-methionine + 2-Methoxy-6-all-trans-polyprenyl-1,4-benzoquinol <=> S-Adenosyl-L-homocysteine + 5-Methoxy-2-methyl-3-(all-trans-polyprenyl)benzene-1,4-diol (R09737, EC 2.1.1.201). Catalysed by demethylmenaquinone methyltransferase / 2-methoxy-6-polyprenyl-1,4-benzoquinol methylase: ubiE (WP1222).
8. 5-Methoxy-2-methyl-3-(all-trans-polyprenyl)benzene-1,4-diol => 3-Demethylubiquinol. 5-Methoxy-2-methyl-3-(all-trans-polyprenyl)benzene-1,4-diol + Reduced acceptor + Oxygen <=> 3-Demethylubiquinol + Acceptor + H2O (R12067, EC 1.14.99.60). Catalysed by 3-demethoxyubiquinol 3-hydroxylase: WP0921.
9. 3-Demethylubiquinol => Ubiquinol. S-Adenosyl-L-methionine + 3-Demethylubiquinol <=> S-Adenosyl-L-homocysteine + Ubiquinol (R12657, EC 2.1.1.64). Catalysed by 2-polyprenyl-6-hydroxyphenyl methylase / 3-demethylubiquinone-9 3-methyltransferase: WP0183.

De novo pyrimidine biosynthesis, glutamine (+ PRPP) => UMP (module M00051, partly present):
1. L-Glutamine => Carbamoyl phosphate. 2 ATP + L-Glutamine + HCO3- + H2O <=> 2 ADP + Orthophosphate + L-Glutamate + Carbamoyl phosphate (R00575, EC 6.3.5.5). Catalysed by carbamoyl-phosphate synthase large subunit: carB (WP0913); carbamoyl-phosphate synthase small subunit: carA (WP1163).
2. Carbamoyl phosphate => N-Carbamoyl-L-aspartate. Carbamoyl phosphate + L-Aspartate <=> Orthophosphate + N-Carbamoyl-L-aspartate (R01397, EC 2.1.3.2). Catalysed by aspartate carbamoyltransferase catalytic subunit: pyrB (WP0676).
3. N-Carbamoyl-L-aspartate => (S)-Dihydroorotate. (S)-Dihydroorotate + H2O <=> N-Carbamoyl-L-aspartate (R01993, EC 3.5.2.3). Catalysed by dihydroorotase: pyrC (WP0123).
4. (S)-Dihydroorotate => Orotate. (S)-Dihydroorotate + Quinone <=> Orotate + Hydroquinone (R01868, EC 1.3.5.2). Catalysed by dihydroorotate dehydrogenase: pyrD (WP1083).
5. Orotate + 5-Phospho-alpha-D-ribose 1-diphosphate => Orotidine 5'-phosphate. Orotidine 5'-phosphate + Diphosphate <=> Orotate + 5-Phospho-alpha-D-ribose 1-diphosphate (R01870, EC 2.4.2.10). Catalysed by orotate phosphoribosyltransferase: pyrE (WP0470).
6. Orotidine 5'-phosphate => UMP. Orotidine 5'-phosphate <=> UMP + CO2 (R00965, EC 4.1.1.23). Catalysed by orotidine-5'-phosphate decarboxylase: pyrF (WP0101).

C1-unit interconversion, prokaryotes (module M00140, partly present):
1. Tetrahydrofolate => 5,10-Methylenetetrahydrofolate. 5,10-Methylenetetrahydrofolate + Glycine + H2O <=> Tetrahydrofolate + L-Serine (R00945, EC 2.1.2.1). Catalysed by glycine hydroxymethyltransferase: glyA (WP0836).
2. 5,10-Methylenetetrahydrofolate <=> 5,10-Methenyltetrahydrofolate. 5,10-Methylenetetrahydrofolate + NADP+ <=> 5,10-Methenyltetrahydrofolate + NADPH (R01220, EC 1.5.1.5). Catalysed by methylenetetrahydrofolate dehydrogenase (NADP+) / methenyltetrahydrofolate cyclohydrolase: folD (WP0744).
3. 5,10-Methenyltetrahydrofolate <=> 10-Formyltetrahydrofolate. 5,10-Methenyltetrahydrofolate + H2O <=> 10-Formyltetrahydrofolate + H+ (R01655, EC 3.5.4.9). Catalysed by methylenetetrahydrofolate dehydrogenase (NADP+) / methenyltetrahydrofolate cyclohydrolase: folD.
4. 10-Formyltetrahydrofolate => Tetrahydrofolate. Reaction R00943. No gene is listed for this step.

Further reactions:
  Demethylmenaquinol => Menaquinol. Demethylmenaquinol + S-Adenosyl-L-methionine <=> Menaquinol + S-Adenosyl-L-homocysteine (R09736, EC 2.1.1.163). Catalysed by demethylmenaquinone methyltransferase / 2-methoxy-6-polyprenyl-1,4-benzoquinol methylase: ubiE.
  Coproporphyrin III => Fe-coproporphyrin III. Fe-coproporphyrin III + 2 H+ <=> Coproporphyrin III + Fe2+ (R11329, EC 4.99.1.9). Catalysed by protoporphyrin/coproporphyrin ferrochelatase: hemH.
  Glycine => 5-Aminolevulinate. Succinyl-CoA + Glycine <=> 5-Aminolevulinate + CoA + CO2 (R00830, EC 2.3.1.37). Catalysed by 5-aminolevulinate synthase: hemA (WP0778).
  7,8-Dihydroneopterin => 6-(Hydroxymethyl)-7,8-dihydropterin. 7,8-Dihydroneopterin <=> Glycolaldehyde + 6-(Hydroxymethyl)-7,8-dihydropterin (R03504, EC 4.1.2.25). Catalysed by 7,8-dihydroneopterin aldolase/epimerase/oxygenase: folB (WP0696).
  Dihydropteroate => Dihydrofolate. ATP + Dihydropteroate + L-Glutamate <=> ADP + Orthophosphate + Dihydrofolate (R02237, EC 6.3.2.12, 6.3.2.17). Catalysed by dihydrofolate synthase / folylpolyglutamate synthase: folC (WP0947).
  Dihydrofolate <=> Tetrahydrofolate. Tetrahydrofolate + NAD+ <=> Dihydrofolate + NADH + H+ (R00936, EC 1.5.1.3). Catalysed by dihydrofolate reductase: folA (WP0694).
  Dihydrofolate <=> Tetrahydrofolate. Tetrahydrofolate + NADP+ <=> Dihydrofolate + NADPH + H+ (R00939, EC 1.5.1.3). Catalysed by dihydrofolate reductase: folA.
  3-Amino-2-oxopropyl phosphate => Pyridoxine phosphate. 3-Amino-2-oxopropyl phosphate + 1-Deoxy-D-xylulose 5-phosphate <=> Pyridoxine phosphate + Orthophosphate + 2 H2O (R05838, EC 2.6.99.2). Catalysed by pyridoxine 5-phosphate synthase: pdxJ (WP0613).
  Pyridoxine phosphate => Pyridoxal phosphate. Pyridoxine phosphate + Oxygen <=> Hydrogen peroxide + Pyridoxal phosphate (R00278, EC 1.4.3.5). Catalysed by pyridoxamine 5'-phosphate oxidase: pdxH (WP0881).
  Pantetheine 4'-phosphate => Dephospho-CoA. ATP + Pantetheine 4'-phosphate <=> Diphosphate + Dephospho-CoA (R03035, EC 2.7.7.3). Catalysed by pantetheine-phosphate adenylyltransferase: coaD (WP0057).
  Thiamine => Thiamin diphosphate. ATP + Thiamine <=> AMP + Thiamin diphosphate (R00619, EC 2.7.6.2). Catalysed by thiamine pyrophosphokinase: WP1218.
  Dephospho-CoA => CoA. ATP + Dephospho-CoA <=> ADP + CoA (R00130, EC 2.7.1.24). Catalysed by dephospho-CoA kinase: coaE (WP0121).
  Heme => Heme O. Heme + H2O + trans,trans-Farnesyl diphosphate <=> Heme O + Diphosphate (R07411, EC 2.5.1.141). Catalysed by heme o synthase: ctaB (WP0081).
  Heme O => Heme A. Heme O + H2O + 2 Acceptor <=> Heme A + 2 Reduced acceptor (R07412, EC 1.17.99.9). Catalysed by heme a synthase: WP0618.
  NAD+ => NADP+. ATP + NAD+ <=> ADP + NADP+ (R00104, EC 2.7.1.23). Catalysed by NAD+ kinase: ppnK (WP0673).
  Dihydrofolate <=> Folate. Dihydrofolate + NAD+ <=> Folate + NADH + H+ (R02235, EC 1.5.1.3). Catalysed by dihydrofolate reductase: folA.
  Folate => Tetrahydrofolate. Tetrahydrofolate + 2 NAD+ <=> Folate + 2 NADH + 2 H+ (R00937, EC 1.5.1.3). Catalysed by dihydrofolate reductase: folA.
  Tetrahydrofolate <=> THF-L-glutamate. ATP + Tetrahydrofolate + L-Glutamate <=> ADP + Orthophosphate + THF-L-glutamate (R00942, EC 6.3.2.17). Catalysed by dihydrofolate synthase / folylpolyglutamate synthase: folC.
  Folate => Tetrahydrofolate. Tetrahydrofolate + 2 NADP+ <=> Folate + 2 NADPH + 2 H+ (R00940, EC 1.5.1.3). Catalysed by dihydrofolate reductase: folA.
  Dihydrofolate <=> Folate. Dihydrofolate + NADP+ <=> Folate + NADPH + H+ (R02236, EC 1.5.1.3). Catalysed by dihydrofolate reductase: folA.
  Thiamine => 5-(2-Hydroxyethyl)-4-methylthiazole + 4-Amino-5-hydroxymethyl-2-methylpyrimidine. Thiamine + H2O <=> 4-Amino-5-hydroxymethyl-2-methylpyrimidine + 5-(2-Hydroxyethyl)-4-methylthiazole + H+ (R02133, EC 3.5.99.2). Catalysed by thiaminase (transcriptional activator TenA): WP1143, WP1144.
  Enzyme N6-(dihydrolipoyl)lysine <=> Enzyme N6-(lipoyl)lysine. Enzyme N6-(dihydrolipoyl)lysine + NAD+ <=> Enzyme N6-(lipoyl)lysine + NADH + H+ (R07618, EC 1.8.1.4). Catalysed by dihydrolipoyl dehydrogenase: lpdA (WP0093), lpdA (WP0896).
  L-Methionine => S-Adenosyl-L-methionine. Orthophosphate + Diphosphate + S-Adenosyl-L-methionine <=> ATP + L-Methionine + H2O (R00177, EC 2.5.1.6). Catalysed by S-adenosylmethionine synthetase: metK (WP1142).
  L-Cysteine => [Enzyme]-S-sulfanylcysteine. [Enzyme]-cysteine + L-Cysteine <=> [Enzyme]-S-sulfanylcysteine + L-Alanine (R07460, EC 2.8.1.7). Catalysed by cysteine desulfurase: WP0821, iscS (WP1015).
  7,8-Dihydrobiopterin => Tetrahydrobiopterin. Tetrahydrobiopterin + NADP+ <=> 7,8-Dihydrobiopterin + NADPH + H+ (R11765, EC 1.5.1.3). Catalysed by dihydrofolate reductase: folA.
  THF-polyglutamate <=> THF-polyglutamate. ATP + THF-polyglutamate(n) + L-Glutamate <=> ADP + Orthophosphate + THF-polyglutamate(n+1) (R04241, EC 6.3.2.17). Catalysed by dihydrofolate synthase / folylpolyglutamate synthase: folC.

Modules complete in this genome:
  Adenine ribonucleotide biosynthesis, IMP => ADP,ATP (M00049)
  Pyrimidine ribonucleotide biosynthesis, UMP => UDP/UTP,CDP/CTP (M00052)
  Glutathione biosynthesis, glutamate => glutathione (M00118)
  Lipoic acid biosynthesis, plants and bacteria, octanoyl-ACP => dihydrolipoyl-E2/H (M00881)
